One subsystem of cleanWorkspace (franciscozorrilla/Chalmers-iGEM2018), a genome-scale metabolic model of an organism or community that the file does not name: 10 reactions.

1. D-serine dehydrogenase
   NADP+ + D-Serine ⇌ 2-Aminomalonate semialdehyde + NADPH  (system)

2. L-serine dehydrogenase, EC 1.1.1.276
   2-Aminomalonate semialdehyde + NADPH ⇌ NADP+ + L-Serine  (system)

3. glycine hydroxymethyltransferase, reversible, EC 2.1.2.1
   Glycine + H2O + 5,10-Methylenetetrahydrofolate ⇌ L-Serine + 5,6,7,8-Tetrahydrofolate  (system)

4. L-serine deaminase, EC 4.3.1.15, 4.3.1.17, 4.3.1.19
   L-Serine → Ammonium + Pyruvate  (system)

5. glycine C-acetyltransferase, EC 2.3.1.29, 2.3.1.37
   Acetyl-CoA + Glycine ⇌ L-2-Amino-3-oxobutanoate + CoA  (system)

6. glycerate kinase, EC 2.7.1.165, 2.7.1.31
   ATP + (R)-Glycerate → D-Glycerate 2-phosphate + ADP  (system)

7. phosphoglycerate dehydrogenase, EC 1.1.1.95
   3-Phospho-D-glycerate + NAD+ → 3-Phosphohydroxypyruvate + NADH  (system)

8. phosphoserine transaminase, EC 2.6.1.52
   3-Phosphohydroxypyruvate + L-Glutamate → 2-Oxoglutarate + O-Phospho-L-serine  (system)

9. phosphoserine phosphatase (L-serine), EC 3.1.3.3
   H2O + O-Phospho-L-serine → Phosphate + L-Serine  (system)

10. L-threonine dehydrogenase, EC 1.1.1.103
   NAD+ + L-Threonine → L-2-Amino-3-oxobutanoate + NADH  (system)

Subsystem: Glycine and Serine Metabolism